Nucleotide metabolism - Cutibacterium acnes KCOM 1861 (= ChDC B594)
KEGG pathway cacn01232
Organism: Cutibacterium acnes KCOM 1861 (= ChDC B594) (Prokaryotes > Bacteria > Actinomycetota > Cutibacterium)
Projected from a reference pathway through KEGG orthologs, so not all of it need apply to this organism.
Class: Pathway map

## Deoxyribonucleotide biosynthesis, ADP/GDP/CDP/UDP => dATP/dGTP/dCTP/dUTP (module M00053, complete in this genome)
1) ADP => dADP. dADP + Thioredoxin disulfide + H2O <=> Thioredoxin + ADP (R02017, EC 1.17.4.1). Catalysed by ribonucleoside-diphosphate reductase alpha chain: RN83_05490, RN83_10825; ribonucleoside-diphosphate reductase beta chain: RN83_10830.
2) dADP <=> dATP. ATP + dADP <=> ADP + dATP (R01137, EC 2.7.4.6). Catalysed by nucleoside-diphosphate kinase: RN83_04655.
3) New starting compound: GDP => dGDP. dGDP + Thioredoxin disulfide + H2O <=> GDP + Thioredoxin (R02019, EC 1.17.4.1). Catalysed by ribonucleoside-diphosphate reductase alpha chain: RN83_05490, RN83_10825; ribonucleoside-diphosphate reductase beta chain: RN83_10830.
4) dGDP <=> dGTP. ATP + dGDP <=> ADP + dGTP (R01857, EC 2.7.4.6). Catalysed by nucleoside-diphosphate kinase: RN83_04655.
5) New starting compound: CDP => dCDP. dCDP + Thioredoxin disulfide + H2O <=> Thioredoxin + CDP (R02024, EC 1.17.4.1). Catalysed by ribonucleoside-diphosphate reductase alpha chain: RN83_05490, RN83_10825; ribonucleoside-diphosphate reductase beta chain: RN83_10830.
6) dCDP <=> dCTP. ATP + dCDP <=> ADP + dCTP (R02326, EC 2.7.4.6). Catalysed by nucleoside-diphosphate kinase: RN83_04655.
7) New starting compound: UDP <=> dUDP. dUDP + Thioredoxin disulfide + H2O <=> Thioredoxin + UDP (R02018, EC 1.17.4.1). Catalysed by ribonucleoside-diphosphate reductase alpha chain: RN83_05490, RN83_10825; ribonucleoside-diphosphate reductase beta chain: RN83_10830.
8) dUDP <=> dUTP. ATP + dUDP <=> ADP + dUTP (R02331, EC 2.7.4.6). Catalysed by nucleoside-diphosphate kinase: RN83_04655.

## Pyrimidine deoxyribonucleotide biosynthesis, UDP => dTTP (module M00938, complete in this genome)
1) UDP <=> dUDP. Reaction R02018 (RN83_05490, RN83_10825, RN83_10830), as in step 7 of module M00053.
2) dUDP <=> dUTP. Reaction R02331 (RN83_04655), as in step 8 of module M00053.
3) dUTP => dUMP. dUTP + H2O <=> dUMP + Diphosphate (R02100, EC 3.6.1.23). Catalysed by dUTP diphosphatase: RN83_05630.
4) dUMP => dTMP. dUMP + 5,10-Methylenetetrahydrofolate <=> Dihydrofolate + dTMP (R02101, EC 2.1.1.45). Catalysed by thymidylate synthase: RN83_08690.
5) dTMP => dTDP. ATP + dTMP <=> ADP + dTDP (R02094, EC 2.7.4.9). Catalysed by dTMP kinase: RN83_01695.
6) dTDP <=> dTTP. ATP + dTDP <=> ADP + dTTP (R02093, EC 2.7.4.6). Catalysed by nucleoside-diphosphate kinase: RN83_04655.

## Guanine ribonucleotide biosynthesis, IMP => GDP,GTP (module M00050, complete in this genome)
1) IMP => Xanthosine 5'-phosphate. IMP + NAD+ + H2O <=> Xanthosine 5'-phosphate + NADH + H+ (R01130, EC 1.1.1.205). Catalysed by IMP dehydrogenase: RN83_09160, RN83_09165.
2) Xanthosine 5'-phosphate => GMP. ATP + Xanthosine 5'-phosphate + Ammonia <=> AMP + Diphosphate + GMP (R01230, EC 6.3.5.2). Catalysed by GMP synthase (glutamine-hydrolysing): guaA (RN83_09140). Alternatively: ATP + Xanthosine 5'-phosphate + L-Glutamine + H2O <=> AMP + Diphosphate + GMP + L-Glutamate (R01231, EC 6.3.5.2). Catalysed by GMP synthase (glutamine-hydrolysing): guaA.
3) GMP <=> GDP. ATP + GMP <=> ADP + GDP (R00332, EC 2.7.4.8). Catalysed by guanylate kinase: RN83_06325.
4) GDP <=> GTP. ATP + GDP <=> ADP + GTP (R00330, EC 2.7.4.6). Catalysed by nucleoside-diphosphate kinase: RN83_04655.

## Pyrimidine ribonucleotide biosynthesis, UMP => UDP/UTP,CDP/CTP (module M00052, complete in this genome)
1) UMP <=> UDP. ATP + UMP <=> ADP + UDP (R00158, EC 2.7.4.22). Catalysed by uridylate kinase: pyrH (RN83_08070).
2) UDP <=> UTP. ATP + UDP <=> ADP + UTP (R00156, EC 2.7.4.6). Catalysed by nucleoside-diphosphate kinase: RN83_04655.
3) UTP => CTP. ATP + UTP + Ammonia <=> ADP + Orthophosphate + CTP (R00571, EC 6.3.4.2). Catalysed by CTP synthase: RN83_07385. Alternatively: ATP + UTP + L-Glutamine + H2O <=> ADP + Orthophosphate + CTP + L-Glutamate (R00573, EC 6.3.4.2). Catalysed by CTP synthase: RN83_07385.
4) CTP <=> CDP. ATP + CDP <=> ADP + CTP (R00570, EC 2.7.4.6). Catalysed by nucleoside-diphosphate kinase: RN83_04655.

## Adenine ribonucleotide biosynthesis, IMP => ADP,ATP (module M00049, complete in this genome)
1) IMP => N6-(1,2-Dicarboxyethyl)-AMP. GTP + IMP + L-Aspartate <=> GDP + Orthophosphate + N6-(1,2-Dicarboxyethyl)-AMP (R01135, EC 6.3.4.4). Catalysed by adenylosuccinate synthase: RN83_10285.
2) N6-(1,2-Dicarboxyethyl)-AMP => AMP. N6-(1,2-Dicarboxyethyl)-AMP <=> Fumarate + AMP (R01083, EC 4.3.2.2). Catalysed by adenylosuccinate lyase: RN83_10275.
3) AMP <=> ADP. ATP + AMP <=> 2 ADP (R00127, EC 2.7.4.3). Catalysed by adenylate kinase: RN83_09465.
4) ADP <=> ATP. ATP + NDP <=> ADP + Nucleoside triphosphate (R00331, EC 2.7.4.6). Catalysed by nucleoside-diphosphate kinase: RN83_04655.

## Adenine ribonucleotide degradation, AMP => Urate (module M00958, partly present)
1) AMP => IMP. Reaction R00181. No gene is listed for this step.
2) IMP => Inosine. IMP + H2O <=> Inosine + Orthophosphate (R01126, EC 3.1.3.5). Catalysed by 5'-nucleotidase: RN83_10695; 5'-nucleotidase: RN83_10070.
3) From the substrate of step 1: AMP => Adenosine. AMP + H2O <=> Adenosine + Orthophosphate (R00183, EC 3.1.3.5). Catalysed by 5'-nucleotidase: RN83_10695; 5'-nucleotidase: RN83_10070.
4) Adenosine => Inosine. Adenosine + H2O <=> Inosine + Ammonia (R01560, EC 3.5.4.4). Catalysed by adenosine deaminase: RN83_11680; purine-nucleoside/S-methyl-5'-thioadenosine phosphorylase / adenosine deaminase: RN83_04375.
5) Inosine <=> Hypoxanthine. Inosine + Orthophosphate <=> Hypoxanthine + alpha-D-Ribose 1-phosphate (R01863, EC 2.4.2.1). Catalysed by purine-nucleoside phosphorylase: RN83_08935; purine-nucleoside/S-methyl-5'-thioadenosine phosphorylase / adenosine deaminase: RN83_04375.
6) Hypoxanthine => Xanthine. Reaction R01768 or R01769. No gene is listed for this step.
7) Xanthine => Urate. Reaction R02103 or R02107. No gene is listed for this step.

## Guanine ribonucleotide degradation, GMP => Urate (module M00959, partly present)
1) GMP => Guanosine. GMP + H2O <=> Guanosine + Orthophosphate (R01227, EC 3.1.3.5). Catalysed by 5'-nucleotidase: RN83_10695; 5'-nucleotidase: RN83_10070.
2) Guanosine <=> Guanine. Guanosine + Orthophosphate <=> Guanine + alpha-D-Ribose 1-phosphate (R02147, EC 2.4.2.1). Catalysed by purine-nucleoside phosphorylase: RN83_08935; purine-nucleoside/S-methyl-5'-thioadenosine phosphorylase / adenosine deaminase: RN83_04375.
3) Guanine => Xanthine. Reaction R01676. No gene is listed for this step.
4) Xanthine => Urate. Reaction R02103 or R02107. No gene is listed for this step.

## Further reactions
* Adenine <=> AMP. AMP + Diphosphate <=> Adenine + 5-Phospho-alpha-D-ribose 1-diphosphate (R00190, EC 2.4.2.7). Catalysed by adenine phosphoribosyltransferase: RN83_06190.
* Hypoxanthine => IMP. IMP + Diphosphate <=> Hypoxanthine + 5-Phospho-alpha-D-ribose 1-diphosphate (R01132, EC 2.4.2.8). Catalysed by hypoxanthine phosphoribosyltransferase: RN83_01780.
* GMP => IMP. IMP + Ammonia + NADP+ <=> GMP + NADPH + H+ (R01134, EC 1.7.1.7). Catalysed by GMP reductase: RN83_04095.
* dGTP => Deoxyguanosine. dGTP + H2O <=> Deoxyguanosine + Triphosphate (R01856, EC 3.1.5.1). Catalysed by dGTPase: RN83_05130.
* dGMP => Deoxyguanosine. dGMP + H2O <=> Deoxyguanosine + Orthophosphate (R01968, EC 3.1.3.5). Catalysed by 5'-nucleotidase: RN83_10695; 5'-nucleotidase: RN83_10070.
* Deoxyguanosine <=> Guanine. Deoxyguanosine + Orthophosphate <=> Guanine + 2-Deoxy-D-ribose 1-phosphate (R01969, EC 2.4.2.1). Catalysed by purine-nucleoside phosphorylase: RN83_08935.
* Guanine => GMP. GMP + Diphosphate <=> Guanine + 5-Phospho-alpha-D-ribose 1-diphosphate (R01229, EC 2.4.2.8). Catalysed by hypoxanthine phosphoribosyltransferase: RN83_01780.
* dGMP <=> dGDP. ATP + dGMP <=> ADP + dGDP (R02090, EC 2.7.4.8). Catalysed by guanylate kinase: RN83_06325.
* Uracil => UMP. UMP + Diphosphate <=> Uracil + 5-Phospho-alpha-D-ribose 1-diphosphate (R00966, EC 2.4.2.9). Catalysed by uracil phosphoribosyltransferase: RN83_11225; pyrimidine operon attenuation protein / uracil phosphoribosyltransferase: RN83_05340.
* UMP => Uridine. UMP + H2O <=> Uridine + Orthophosphate (R00963, EC 3.1.3.5). Catalysed by 5'-nucleotidase: RN83_10695; 5'-nucleotidase: RN83_10070.
* CMP => Cytidine. CMP + H2O <=> Cytidine + Orthophosphate (R00511, EC 3.1.3.5). Catalysed by 5'-nucleotidase: RN83_10695; 5'-nucleotidase: RN83_10070.
* CMP <=> CDP. ATP + CMP <=> ADP + CDP (R00512, EC 2.7.4.25). Catalysed by CMP/dCMP kinase: RN83_06425.
* Cytidine => Uridine. Cytidine + H2O <=> Uridine + Ammonia (R01878, EC 3.5.4.5). Catalysed by cytidine deaminase: RN83_08975.
* dCMP => dUMP. dCMP + H2O <=> dUMP + Ammonia (R01663, EC 3.5.4.12). Catalysed by dCMP deaminase: RN83_10045.
* dUMP => dUDP. ATP + dUMP <=> ADP + dUDP (R02098, EC 2.7.4.9). Catalysed by dTMP kinase: RN83_01695.
* dUMP => Deoxyuridine. dUMP + H2O <=> Deoxyuridine + Orthophosphate (R02102, EC 3.1.3.5). Catalysed by 5'-nucleotidase: RN83_10695; 5'-nucleotidase: RN83_10070.
* Deoxyuridine => dUMP. ATP + Deoxyuridine <=> ADP + dUMP (R02099, EC 2.7.1.21). Catalysed by thymidine kinase: RN83_05605.
* dCMP => Deoxycytidine. dCMP + H2O <=> Deoxycytidine + Orthophosphate (R01664, EC 3.1.3.5). Catalysed by 5'-nucleotidase: RN83_10695; 5'-nucleotidase: RN83_10070.
* dCMP <=> dCDP. ATP + dCMP <=> ADP + dCDP (R01665, EC 2.7.4.25). Catalysed by CMP/dCMP kinase: RN83_06425.
* Deoxycytidine => Deoxyuridine. Deoxycytidine + H2O <=> Deoxyuridine + Ammonia (R02485, EC 3.5.4.5). Catalysed by cytidine deaminase: RN83_08975.
* dTMP => Thymidine. dTMP + H2O <=> Thymidine + Orthophosphate (R01569, EC 3.1.3.5). Catalysed by 5'-nucleotidase: RN83_10695; 5'-nucleotidase: RN83_10070.
* Thymidine => dTMP. ATP + Thymidine <=> ADP + dTMP (R01567, EC 2.7.1.21). Catalysed by thymidine kinase: RN83_05605.
* Thymidine <=> Thymine. Thymidine + Orthophosphate <=> Thymine + 2-Deoxy-D-ribose 1-phosphate (R01570, EC 2.4.2.4). Catalysed by thymidine phosphorylase: RN83_07280.
* dTTP => dTMP. dTTP + H2O <=> dTMP + Diphosphate (R11323, EC 3.6.1.-). Catalysed by nucleoside triphosphate pyrophosphatase: RN83_08880.
* Inosine => Hypoxanthine. Inosine + H2O <=> Hypoxanthine + D-Ribose (R01770, EC 3.2.2.1). Catalysed by purine nucleosidase: RN83_10600.
* Adenosine => Adenine. Adenosine + H2O <=> Adenine + D-Ribose (R01245, EC 3.2.2.1). Catalysed by purine nucleosidase: RN83_10600.
* Adenosine <=> Adenine. Adenosine + Orthophosphate <=> Adenine + alpha-D-Ribose 1-phosphate (R01561, EC 2.4.2.1). Catalysed by purine-nucleoside phosphorylase: RN83_08935; purine-nucleoside/S-methyl-5'-thioadenosine phosphorylase / adenosine deaminase: RN83_04375.
* Xanthine => Xanthosine 5'-phosphate. Xanthosine 5'-phosphate + Diphosphate <=> Xanthine + 5-Phospho-alpha-D-ribose 1-diphosphate (R02142, EC 2.4.2.8). Catalysed by hypoxanthine phosphoribosyltransferase: RN83_01780.
* Xanthosine 5'-phosphate => Xanthosine. Xanthosine 5'-phosphate + H2O <=> Xanthosine + Orthophosphate (R02719, EC 3.1.3.5). Catalysed by 5'-nucleotidase: RN83_10695; 5'-nucleotidase: RN83_10070.
* Xanthosine => Xanthine. Xanthosine + H2O <=> Xanthine + D-Ribose (R02143, EC 3.2.2.1). Catalysed by purine nucleosidase: RN83_10600.
* Xanthosine <=> Xanthine. Xanthosine + Orthophosphate <=> Xanthine + alpha-D-Ribose 1-phosphate (R02297, EC 2.4.2.1). Catalysed by purine-nucleoside phosphorylase: RN83_08935.
* ATP => dATP. ATP + Formate <=> dATP + CO2 + H2O (R11634, EC 1.1.98.6). Catalysed by ribonucleoside-triphosphate reductase (formate): RN83_10920.
* GTP => dGTP. GTP + Formate <=> dGTP + CO2 + H2O (R11633, EC 1.1.98.6). Catalysed by ribonucleoside-triphosphate reductase (formate): RN83_10920.
* UTP => UMP. UTP + H2O <=> UMP + Diphosphate (R00662, EC 3.6.1.-). Catalysed by nucleoside triphosphate pyrophosphatase: RN83_08880.
* UTP => dUTP. UTP + Formate <=> dUTP + CO2 + H2O (R11635, EC 1.1.98.6). Catalysed by ribonucleoside-triphosphate reductase (formate): RN83_10920.
* CTP => CMP. CTP + H2O <=> CMP + Diphosphate (R00515, EC 3.6.1.-). Catalysed by nucleoside triphosphate pyrophosphatase: RN83_08880.
* CTP => dCTP. CTP + Formate <=> dCTP + CO2 + H2O (R11636, EC 1.1.98.6). Catalysed by ribonucleoside-triphosphate reductase (formate): RN83_10920.
* Guanosine => Guanine. Guanosine + H2O <=> Guanine + D-Ribose (R01677, EC 3.2.2.1). Catalysed by purine nucleosidase: RN83_10600.
* XTP => Xanthosine 5'-phosphate. XTP + H2O <=> Xanthosine 5'-phosphate + Diphosphate (R02720, EC 3.6.1.66). Catalysed by XTP/dITP diphosphohydrolase: RN83_08695.
* dIDP <=> dITP. ATP + dIDP <=> ADP + dITP (R03530, EC 2.7.4.6). Catalysed by nucleoside-diphosphate kinase: RN83_04655.
* dITP => 2'-Deoxyinosine 5'-phosphate. dITP + H2O <=> 2'-Deoxyinosine 5'-phosphate + Diphosphate (R03531, EC 3.6.1.66). Catalysed by XTP/dITP diphosphohydrolase: RN83_08695.
* 2'-Deoxyinosine 5'-phosphate => Deoxyinosine. 2'-Deoxyinosine 5'-phosphate + H2O <=> Deoxyinosine + Orthophosphate (R12958, EC 3.1.3.5). Catalysed by 5'-nucleotidase: RN83_10695; 5'-nucleotidase: RN83_10070.
* Deoxyinosine <=> Hypoxanthine. Deoxyinosine + Orthophosphate <=> Hypoxanthine + 2-Deoxy-D-ribose 1-phosphate (R02748, EC 2.4.2.1). Catalysed by purine-nucleoside phosphorylase: RN83_08935.
* IDP <=> ITP. ATP + IDP <=> ADP + ITP (R00722, EC 2.7.4.6). Catalysed by nucleoside-diphosphate kinase: RN83_04655.
* dAMP <=> dADP. ATP + dAMP <=> ADP + dADP (R01547, EC 2.7.4.3). Catalysed by adenylate kinase: RN83_09465.
* dAMP => Deoxyadenosine. dAMP + H2O <=> Deoxyadenosine + Orthophosphate (R02088, EC 3.1.3.5). Catalysed by 5'-nucleotidase: RN83_10695; 5'-nucleotidase: RN83_10070.
* Deoxyadenosine => Deoxyinosine. Deoxyadenosine + H2O <=> Deoxyinosine + Ammonia (R02556, EC 3.5.4.4). Catalysed by adenosine deaminase: RN83_11680.
* Deoxyadenosine <=> Adenine. Deoxyadenosine + Orthophosphate <=> Adenine + 2-Deoxy-D-ribose 1-phosphate (R02557, EC 2.4.2.1). Catalysed by purine-nucleoside phosphorylase: RN83_08935.

## Modules complete in this genome
* Adenine ribonucleotide biosynthesis, IMP => ADP,ATP (M00049)
* Guanine ribonucleotide biosynthesis, IMP => GDP,GTP (M00050)
* Pyrimidine ribonucleotide biosynthesis, UMP => UDP/UTP,CDP/CTP (M00052)
* Deoxyribonucleotide biosynthesis, ADP/GDP/CDP/UDP => dATP/dGTP/dCTP/dUTP (M00053)
* Pyrimidine deoxyribonucleotide biosynthesis, UDP => dTTP (M00938)
